# Homologous recombination - Azotobacter vinelandii CA6
KEGG pathway avd03440
Organism: Azotobacter vinelandii CA6 (Prokaryotes > Bacteria > other Gammaproteobacteria > Azotobacter)
Projected from a reference pathway through KEGG orthologs, so not all of it need apply to this organism.
Class: Genetic Information Processing > Replication and repair

Genes:
  recJ (AvCA6_39440): single-stranded-DNA-specific exonuclease RecJ [K07462; EC 3.1.-.-]
  AvCA6_06540: single-stranded DNA-binding protein [K03111]
  recF (AvCA6_00030): recombination protein F [K03629]
  recO (AvCA6_13820): DNA repair protein RecO [K03584]
  recR (AvCA6_19850): recombination protein RecR [K06187]
  recA (AvCA6_38560): recombinase A [K03553]
  polA (AvCA6_00630): DNA polymerase I [K02335; EC 2.7.7.7]
  ruvA (AvCA6_36700): Holliday junction DNA helicase RuvA [K03550]
  ruvB (AvCA6_36690): Holliday junction DNA helicase RuvB [K03551; EC 5.6.2.4]
  ruvC (AvCA6_36710): Holliday junction resolvase [K01159; EC 3.1.21.10]
  recG (AvCA6_48450): ATP-dependent DNA helicase RecG [K03655; EC 5.6.2.4]
  recB (AvCA6_51710): exodeoxyribonuclease V, beta subunit [K03582; EC 3.1.11.5]
  recC (AvCA6_51720): exodeoxyribonuclease V, gamma subunit [K03583; EC 3.1.11.5]
  recD (AvCA6_51700): exodeoxyribonuclease V, alpha subunit [K03581; EC 3.1.11.5]
  dnaE (AvCA6_38840): DNA polymerase III subunit alpha [K02337; EC 2.7.7.7]
  AvCA6_00020: DNA polymerase III subunit beta [K02338; EC 2.7.7.7]
  dnaX (AvCA6_19830): DNA polymerase III subunits gamma and tau [K02343; EC 2.7.7.7]
  holA (AvCA6_08980): DNA polymerase III subunit delta [K02340; EC 2.7.7.7]
  holB (AvCA6_14980): DNA polymerase III subunit delta' [K02341; EC 2.7.7.7]
  dnaQ (AvCA6_29590): DNA polymerase III subunit epsilon [K02342; EC 2.7.7.7]
  AvCA6_05890: DNA polymerase III, epsilon subunit [K02342; EC 2.7.7.7]
  AvCA6_11640: DNA polymerase III subunit chi [K02339; EC 2.7.7.7]
  priA (AvCA6_45350): primosome assembly protein PriA [K04066; EC 5.6.2.4]
